Generated by homology with MetaCyc database (JunGeng/Microbiota-D3): gluconeogenesis II (Methanobacterium thermoautotrophicum)
Organism: an organism or community that the file does not name
7 reactions and 9 genes.

1. fructose-bisphosphate aldolase;fructose-1,6-bisphosphate aldolase;D-fructose-1,6-bisphosphate D-glyceraldehyde-3-phosphate-lyase (glycerone-phosphate-forming);fructose bisphosphate aldolase;D-fructose 1,6-bisphosphate aldolase (F16ALDOLASE-RXN), EC 4.1.2.13
   beta-D-fructose 1,6-bisphosphate <=> glycerone phosphate + D-glyceraldehyde 3-phosphate  (system)
   Genes: WP_004610685.1
   Rhea 14732; KEGG R01068

2. triose phosphate isomerase;D-glyceraldehyde-3-phosphate aldose-ketose-isomerase;triosephosphate isomerase;triose-phosphate isomerase (TRIOSEPISOMERIZATION-RXN), EC 5.3.1.1
   D-glyceraldehyde 3-phosphate <=> glycerone phosphate  (system)
   Genes: WP_004610967.1
   Rhea 18588; KEGG R01015

3. 2,3-bisphosphoglycerate-independent phosphoglycerate mutase;2,3-bisphosphoglycerate-dependent phosphoglycerate mutase;cofactor-independent phosphoglycerate mutase (3PGAREARR-RXN), EC 5.4.2.12
   2-phospho-D-glycerate <=> 3-phospho-D-glycerate  (system)
   Genes: WP_004609077.1
   Rhea 15904; KEGG R01518

4. enolase;phosphoglycerate enolase;phosphopyruvate hydratase (2PGADEHYDRAT-RXN), EC 4.2.1.11
   2-phospho-D-glycerate <=> phosphoenolpyruvate + H2O  (system)
   Genes: WP_004608732.1 or WP_004609177.1
   Rhea 10167; KEGG R00658

5. pyruvate kinase (PEPDEPHOS-RXN), EC 2.7.1.40
   ADP + phosphoenolpyruvate + H+ => ATP + pyruvate  (system)
   Genes: WP_004609165.1 or WP_004609899.1
   Rhea 18157; KEGG R00200

6. pyruvate synthase;pyruvate:ferredoxin oxidoreductase;pyruvate ferredoxin oxidoreductase;pyruvate-ferredoxin oxidoreductase (PYRUFLAVREDUCT-RXN), EC 1.2.7.1
   CoA + 2 Oxidized-ferredoxins + pyruvate <=> acetyl-CoA + CO2 + H+ + 2 Reduced-ferredoxins  (system)
   Genes: WP_004608867.1
   Rhea 12768; KEGG R01196

7. phosphohexose isomerase;phosphoglucose isomerase;glucose-6-phosphate isomerase;Glucose-6-phosphate isomerase;glucose 6-phosphate isomerase (PGLUCISOM-RXN), EC 5.3.1.9
   D-glucose-6-phosphate <=> beta-D-fructofuranose 6-phosphate  (system)
   Genes: WP_004608833.1
   Rhea 11819; KEGG R00771

Genes: WP_004610685.1, WP_004609077.1, WP_004608867.1, WP_004608732.1, WP_004609177.1, WP_004610967.1, WP_004608833.1, WP_004609165.1, WP_004609899.1